AGORA2 Salmonella enterica subsp enterica serovar Enteritidis str CDC 2010K 1566: Pentose phosphate pathway
Organism: Salmonella enterica subsp enterica serovar Enteritidis str CDC 2010K 1566
28 reactions and 30 genes.

1. 5-dehydro-D-gluconate reductase (5DGLCNR), EC 1.1.1.69
   5-Dehydro-D-gluconate + H+ + NADPH ⇌ D-gluconate + NADP+  (cytosol)
   Genes: SEEE1566_RS33475 or SEEE1566_RS31785

2. gluconokinase (GNK), EC 2.7.1.12
   ATP + D-gluconate → 6-Phospho-D-gluconate + ADP + H+  (cytosol)
   Genes: SEEE1566_RS31795 or SEEE1566_RS28535

3. 6-phosphogluconate dehydratase (EDD), EC 4.2.1.12
   6-Phospho-D-gluconate → 2-Dehydro-3-deoxy-D-gluconate 6-phosphate + H2O  (cytosol)
   Genes: 882875.3.2356_2.peg

4. 2-dehydro-3-deoxy-phosphogluconate aldolase (EDA), EC 4.1.2.14
   2-Dehydro-3-deoxy-D-gluconate 6-phosphate → Glyceraldehyde 3-phosphate + Pyruvate  (cytosol)

5. Transaldolase (TALA), EC 2.2.1.2
   Glyceraldehyde 3-phosphate + Sedoheptulose 7-phosphate ⇌ D-Erythrose 4-phosphate + D-Fructose 6-phosphate  (cytosol)
   Genes: 882875.3.2924_41.peg or 882875.3.591_41.peg

6. Sedoheptulose 1,7-bisphosphate D-glyceraldehyde-3-phosphate-lyase (FBA3), EC 4.1.2.13
   Sedoheptulose 1,7-bisphosphate ⇌ Dihydroxyacetone phosphate + D-Erythrose 4-phosphate  (cytosol)
   Genes: SEEE1566_RS40825 or SEEE1566_RS45395

7. Transketolase (TKT2), EC 2.2.1.1
   D-Erythrose 4-phosphate + D-xylulose 5-phosphate(2-) ⇌ D-Fructose 6-phosphate + Glyceraldehyde 3-phosphate  (cytosol)
   Genes: 882875.3.2925_42.peg or 882875.3.3629_42.peg or 882875.3.730_43.peg or 882875.3.731_44.peg

8. Transketolase (TKT1), EC 2.2.1.1
   alpha-D-Ribose 5-phosphate + D-xylulose 5-phosphate(2-) ⇌ Glyceraldehyde 3-phosphate + Sedoheptulose 7-phosphate  (cytosol)
   Genes: 882875.3.2925_42.peg or 882875.3.3629_42.peg or 882875.3.730_43.peg or 882875.3.731_44.peg

9. ATPSedoheptulose 7-phosphate 1-phosphotransferase (PFK_3), EC 2.7.1.11
   ATP + Sedoheptulose 7-phosphate → ADP + H+ + Sedoheptulose 1,7-bisphosphate  (cytosol)
   Genes: SEEE1566_RS26110

10. Phosphogluconate Dehydrogenase (GND), EC 1.1.1.351, 1.1.1.44
   6-Phospho-D-gluconate + NADP+ → CO2 + NADPH + D-ribulose 5-phosphate(2-)  (cytosol)
   Genes: 882875.3.4541_18.peg

11. Ribulose 5-Phosphate 3-Epimerase (RPE), EC 5.1.3.1
   D-ribulose 5-phosphate(2-) ⇌ D-xylulose 5-phosphate(2-)  (cytosol)
   Genes: SEEE1566_RS26195 or SEEE1566_RS28820

12. Ribose-5-Phosphate Isomerase (RPI), EC 5.3.1.6
   alpha-D-Ribose 5-phosphate ⇌ D-ribulose 5-phosphate(2-)  (cytosol)
   Genes: SEEE1566_RS40800

13. Deoxyribokinase (DRBK), EC 2.7.1.15
   ATP + 2-deoxy-D-ribose → 2-deoxy-D-ribose 5-phosphate(2-) + ADP + H+  (cytosol)
   Genes: SEEE1566_RS42670 or SEEE1566_RS24430

14. Deoxyribose-Phosphate Aldolase (DRPA), EC 4.1.2.4
   2-deoxy-D-ribose 5-phosphate(2-) → Acetaldehyde + Glyceraldehyde 3-phosphate  (cytosol)

15. 2-Deoxy-D-Ribose 1-Phosphate 1, 5-Phosphomutase Ec:5.4.2.7 (r0570)
   2-Deoxy-D-ribose 1-phosphate ⇌ 2-deoxy-D-ribose 5-phosphate(2-)  (cytosol)
   Genes: SEEE1566_RS26880

16. glucose 6-phosphate dehydrogenase (G6PDH2)
   D-Glucose 6-phosphate + NADP+ → 6-phospho-D-glucono-1,5-lactone + H+ + NADPH  (cytosol)
   Genes: SEEE1566_RS35005

17. 6-Phosphogluconolactonase (PGL), EC 3.1.1.31
   6-phospho-D-glucono-1,5-lactone + H2O → 6-Phospho-D-gluconate + H+  (cytosol)
   Genes: 882875.3.2775_32.peg

18. Glucose dehydrogenase (ubiquinone-8 as acceptor), periplasmatic (GLCDepp)
   D-glucose [periplasm] + H2O [periplasm] + Ubiquinone-8 [cytosol] → D-gluconate [periplasm] + H+ [periplasm] + Ubiquinol-8 [cytosol]

19. beta-D-Glucose:quinone 1-oxoreductase (menaquinone) (GNOXmq)
   beta D-glucose + Menaquinone 8 ⇌ Gluconolactone + Menaquinol 8  (cytosol)
   Genes: 882875.3.2687_17.peg or 882875.3.3089_17.peg

20. beta-D-Glucose:quinone 1-oxoreductase (ubiquinone), irreversible (GNOXuqi)
   beta D-glucose + Ubiquinone-8 → Gluconolactone + Ubiquinol-8  (cytosol)
   Genes: 882875.3.2687_17.peg or 882875.3.3089_17.peg

21. L-idonate 5-dehydrogenase (IDOND), EC 1.1.1.264
   5-Dehydro-D-gluconate + H+ + NADH ⇌ L-Idonate + NAD+  (cytosol)
   Genes: SEEE1566_RS31790 or SEEE1566_RS33485

22. L-indonate 5-dehydrogenase (NADP) (IDOND2), EC 1.1.1.264
   5-Dehydro-D-gluconate + H+ + NADPH → L-Idonate + NADP+  (cytosol)
   Genes: SEEE1566_RS31790 or SEEE1566_RS33485

23. Phosphopentomutase (PPM), EC 5.4.2.-, 5.4.2.2, 5.4.2.7
   alpha-D-Ribose 1-phosphate ⇌ alpha-D-Ribose 5-phosphate  (cytosol)
   Genes: SEEE1566_RS26880

24. Phosphoribosylpyrophosphate Synthetase (PRPPS), EC 2.7.6.1
   ATP + alpha-D-Ribose 5-phosphate ⇌ AMP + H+ + 5-Phospho-alpha-D-ribose 1-diphosphate  (cytosol)
   Genes: SEEE1566_RS34370

25. Ribokinase (RBK), EC 2.7.1.15
   ATP + D-ribose → ADP + H+ + alpha-D-Ribose 5-phosphate  (cytosol)
   Genes: SEEE1566_RS24430 or SEEE1566_RS42670

26. D-Ribulokinase (RBK_D), EC 2.7.1.47
   ATP + D-ribulose → ADP + H+ + D-ribulose 5-phosphate(2-)  (cytosol)
   Genes: SEEE1566_RS37995

27. L-ribulokinase (L-ribulose) (RBK_L1), EC 2.7.1.16
   ATP + L-Ribulose → ADP + H+ + L-Ribulose 5-phosphate  (cytosol)
   Genes: SEEE1566_RS37995

28. Xylulokinase (XYLK), EC 2.7.1.17
   ATP + D-xylulose → ADP + H+ + D-xylulose 5-phosphate(2-)  (cytosol)
   Genes: SEEE1566_RS27935